Path2Models BMID000000142269: Methane metabolism
Organism: Serratia marcescens WW4
27 reactions and 50 genes.
The model assigns no subsystems; reactions are grouped by the KEGG pathway of their KEGG reaction, so a group may be only a fragment of its pathway. Arrows are two-way because the pipeline did not curate directions.

reaction | equation | compartment | EC | gene rule | PMID
D-fructose-1,6-bisphosphate D-glyceraldehyde-3-phosphate-lyase (glycerone-phosphate-forming) | D-fructofuranose 1,6-bisphosphate(4-) <=> D-glyceraldehyde 3-phosphate + glycerone phosphate | intracellular | 4.1.2.13 | SMWW4_v1c36800 or SMWW4_v1c40470 | -
ATP:glycerone phosphotransferase | H(+) + ADP + glycerone phosphate <=> ATP + glycerone | intracellular | 2.7.1.29 | SMWW4_v1c35930 or SMWW4_v1c35940 or SMWW4_v1c42040 or SMWW4_v1c42050 | -
ATP:D-fructose-6-phosphate 1-phosphotransferase | H(+) + D-fructofuranose 1,6-bisphosphate(4-) + ADP <=> ATP + beta-D-fructofuranose 6-phosphate(2-) | intracellular | 2.7.1.11 | SMWW4_v1c47380 or SMWW4_v1c04060 or SMWW4_v1c47300 | -
D-Fructose-1,6-bisphosphate 1-phosphohydrolase | H2O + D-fructofuranose 1,6-bisphosphate(4-) <=> beta-D-fructofuranose 6-phosphate(2-) + phosphate | intracellular | 3.1.3.11 | SMWW4_v1c04060 or SMWW4_v1c47300 or SMWW4_v1c47380 | -
3-Phosphoserine:2-oxoglutarate aminotransferase | 2-oxoglutarate + O-phospho-L-serine <=> 3-phospho-hydroxypyruvate + L-glutamate | intracellular | 2.6.1.52 | SMWW4_v1c16890 | -
3-Phospho-D-glycerate:NAD+ 2-oxidoreductase | H(+) + NADH(2-) + 3-phospho-hydroxypyruvate <=> 3-phospho-D-glycerate + NAD(+) | intracellular | 1.1.1.95 | SMWW4_v1c40350 | -
2-Phospho-D-glycerate 2,3-phosphomutase | 3-phospho-D-glycerate <=> 2-phospho-D-glycerate | intracellular | 5.4.2.1, 5.4.2.4 | SMWW4_v1c00680 or SMWW4_v1c06700 or SMWW4_v1c12540 or SMWW4_v1c47510 | -
2-phospho-D-glycerate hydro-lyase (phosphoenolpyruvate-forming) | H2O + phosphoenolpyruvate <=> 2-phospho-D-glycerate | intracellular | 4.2.1.11 | SMWW4_v1c07820 or SMWW4_v1c24210 | -
(S)-malate:NAD+ oxidoreductase | H(+) + NADH(2-) + oxaloacetate <=> NAD(+) + (S)-malate | intracellular | 1.1.1.299, 1.1.1.37, 1.1.1.38 | SMWW4_v1c04110 | -
D-Glycerate:NAD+ 2-oxidoreductase | H(+) + NADH(2-) + 3-hydroxypyruvate <=> D-glycerate + NAD(+) | intracellular | 1.1.1.26, 1.1.1.29, 1.1.1.79, 1.1.1.81 | SMWW4_v1c18930 or SMWW4_v1c39960 | -
Formate:NAD+ oxidoreductase | formate + NAD(+) <=> NADH(2-) + CO(2) | intracellular | 1.2.1.2 | SMWW4_v1c00710 or SMWW4_v1c00720 or SMWW4_v1c00730 or SMWW4_v1c00740 | -
phosphate:oxaloacetate carboxy-lyase (adding phosphate;phosphoenolpyruvate-forming) | H(+) + oxaloacetate + phosphate <=> CO(2) + H2O + phosphoenolpyruvate | intracellular | 4.1.1.31 | SMWW4_v1c47140 or SMWW4_v1c21100 or SMWW4_v1c45710 | -
pyruvate:ferredoxin 2-oxidoreductase (CoA-acetylating) | H(+) + CO(2) + reduced ferredoxin + acetyl-CoA(4-) <=> CoA + oxidized ferredoxin + pyruvate | intracellular | 1.2.7.-, 1.2.7.1 | SMWW4_v1c16850 or SMWW4_v1c26310 or SMWW4_v1c30390 or SMWW4_v1c30410 or SMWW4_v1c41140 or SMWW4_v1c41150 or SMWW4_v1c41160 or SMWW4_v1c47070 or SMWW4_v1c25900 | -
ATP:pyruvate,water phosphotransferase | H2O + pyruvate + ATP <=> 2 H(+) + AMP + phosphoenolpyruvate + phosphate | intracellular | 2.7.9.2 | SMWW4_v1c11020 or SMWW4_v1c22030 or SMWW4_v1c22160 or SMWW4_v1c27830 | -
formate:NADP+ oxidoreductase | formate + NADP(+) <=> CO(2) + NADPH | intracellular | 1.2.1.2, 1.2.1.43 | SMWW4_v1c00710 or SMWW4_v1c00720 or SMWW4_v1c00730 or SMWW4_v1c00740 | -
S-(hydroxymethyl)glutathione dehydrogenase | H(+) + NADH(2-) + S-formylglutathionate(1-) <=> S-(hydroxymethyl)glutathione(1-) + NAD(+) | intracellular | 1.-.-.-, 1.1.1.284 | SMWW4_v1c15410 | -
methanol:NAD+ oxidoreductase | H(+) + NADH(2-) + formaldehyde <=> methanol + NAD(+) | intracellular | 1.1.1.244 | SMWW4_v1c32380 or SMWW4_v1c33880 | -
Methanol:oxygen oxidereductase | hydrogen peroxide + formaldehyde <=> methanol + dioxygen | intracellular | 1.1.3.13 | SMWW4_v1c32380 or SMWW4_v1c33880 | -
methanol:ferricytochrome-c oxidoreductase | 2 H(+) + 2 ferrocytochrome c + formaldehyde <=> methanol + 2 ferricytochrome c | intracellular | 1.1.2.7 | SMWW4_v1c32380 or SMWW4_v1c33880 | -
O-phospho-L-serine phosphohydrolase | H2O + O-phospho-L-serine <=> L-serine + phosphate | intracellular | 3.1.3.2, 3.1.3.26, 3.1.3.3, 3.1.3.8 | SMWW4_v1c06570 | -
5,10-Methylenetetrahydrofolate:glycine hydroxymethyltransferase | (6R)-5,10-methylenetetrahydrofolate + H2O + glycine <=> L-serine + (6S)-5,6,7,8-tetrahydrofolate | intracellular | 2.1.2.1 | SMWW4_v1c37390 or SMWW4_v1c40280 | -
5,10-methylenetetrahydromethanopterin:glycine hydroxymethyltransferase | H2O + glycine + 5,10-methylenetetrahydromethanopterin(3-) <=> L-serine + 5,6,7,8-tetrahydromethanopterin(3-) | intracellular | 2.1.2.-, 2.1.2.1 | SMWW4_v1c37390 | -
L-Serine:glyoxylate aminotransferase | L-serine + glyoxylate <=> glycine + 3-hydroxypyruvate | intracellular | 2.6.1.45 | SMWW4_v1c37390 | -
acetyl-CoA:phosphate acetyltransferase | CoA + acetyl phosphate(2-) <=> acetyl-CoA(4-) + phosphate | intracellular | 2.3.1.8 | SMWW4_v1c34260 | -
Acetate:CoA ligase (AMP-forming) | diphosphate(3-) + AMP + acetyl-CoA(4-) <=> CoA + acetate + ATP | intracellular | 6.2.1.1 | SMWW4_v1c03020 | -
ATP:acetate phosphotransferase | acetyl phosphate(2-) + ADP <=> acetate + ATP | intracellular | 2.7.2.1, 2.7.2.15 | SMWW4_v1c34250 | -
S-Formylglutathione hydrolase | H2O + S-formylglutathionate(1-) <=> H(+) + formate + glutathione | intracellular | 3.1.2.12 | SMWW4_v1c15400 | -

Genes: SMWW4_v1c36800, SMWW4_v1c40470, SMWW4_v1c07820, SMWW4_v1c24210, SMWW4_v1c00680, SMWW4_v1c06700, SMWW4_v1c12540, SMWW4_v1c47510, SMWW4_v1c47380, SMWW4_v1c04060, SMWW4_v1c47300, SMWW4_v1c03020, SMWW4_v1c04110, SMWW4_v1c40350, SMWW4_v1c16890, SMWW4_v1c06570, SMWW4_v1c37390, SMWW4_v1c40280, SMWW4_v1c18930, SMWW4_v1c39960, SMWW4_v1c34260, SMWW4_v1c34250, SMWW4_v1c35930, SMWW4_v1c35940, SMWW4_v1c42040, SMWW4_v1c42050, SMWW4_v1c47140, SMWW4_v1c21100, SMWW4_v1c45710, SMWW4_v1c11020, SMWW4_v1c22030, SMWW4_v1c22160, SMWW4_v1c27830, SMWW4_v1c00710, SMWW4_v1c00720, SMWW4_v1c00730, SMWW4_v1c00740, SMWW4_v1c15400, SMWW4_v1c15410, SMWW4_v1c32380, SMWW4_v1c33880, SMWW4_v1c16850, SMWW4_v1c26310, SMWW4_v1c30390, SMWW4_v1c30410, SMWW4_v1c41140, SMWW4_v1c41150, SMWW4_v1c41160, SMWW4_v1c47070, SMWW4_v1c25900